BiGGr 1038927_40: Reactions with no subsystem (part 1 of 4)
Organism: Escherichia coli O104:H4 (genome 1038927.40)
561 reactions and 219 genes.

1. Glycogen synthase (ADPGlc)
   ADP alpha-D-glucoside(2-) -> ADP(3-) + Glycogen + hydron  (cytosol)
   Genes: IBJIGOLK_02699

2. Glycogen phosphorylase
   Glycogen + phosphate -> D-glucopyranose 1-phosphate(2-)  (cytosol)
   Genes: IBJIGOLK_02698 or IBJIGOLK_02685

3. Maltodextrin phosphorylase (maltoheptaose)
   Maltoheptaose + phosphate <-> D-glucopyranose 1-phosphate(2-) + Maltohexaose  (cytosol)
   Genes: IBJIGOLK_02685

4. Maltodextrin phosphorylase (maltohexaose)
   Maltohexaose + phosphate <-> D-glucopyranose 1-phosphate(2-) + Maltopentaose  (cytosol)
   Genes: IBJIGOLK_02685

5. Maltodextrin glucosidase (maltopentaose)
   H2O + Maltopentaose -> D-glucopyranose + Maltotetraose  (cytosol)
   Genes: IBJIGOLK_04268

6. Maltodextrin glucosidase (maltotetraose)
   H2O + Maltotetraose -> D-glucopyranose + Maltotriose  (cytosol)
   Genes: IBJIGOLK_04268

7. Maltodextrin glucosidase (maltotriose)
   H2O + Maltotriose -> D-glucopyranose + maltose  (cytosol)
   Genes: IBJIGOLK_04268

8. Amylomaltase (maltopentaose)
   maltose + Maltopentaose -> D-glucopyranose + Maltohexaose  (cytosol)
   Genes: IBJIGOLK_02684

9. Maltodextrin glucosidase (maltohexaose)
   H2O + Maltohexaose -> D-glucopyranose + Maltopentaose  (cytosol)
   Genes: IBJIGOLK_04268

10. Maltodextrin phosphorylase (maltopentaose)
   Maltopentaose + phosphate <-> D-glucopyranose 1-phosphate(2-) + Maltotetraose  (cytosol)
   Genes: IBJIGOLK_02685

11. Amylomaltase (maltotetraose)
   maltose + Maltotetraose -> D-glucopyranose + Maltopentaose  (cytosol)
   Genes: IBJIGOLK_02684

12. Amylomaltase (maltohexaose)
   maltose + Maltohexaose -> D-glucopyranose + Maltoheptaose  (cytosol)
   Genes: IBJIGOLK_02684

13. Maltodextrin glucosidase (maltoheptaose)
   H2O + Maltoheptaose -> D-glucopyranose + Maltohexaose  (cytosol)
   Genes: IBJIGOLK_04268

14. Amylomaltase (maltotriose)
   maltose + Maltotriose -> D-glucopyranose + Maltotetraose  (cytosol)
   Genes: IBJIGOLK_02684

15. 1,4-alpha-glucan branching enzyme (glycogen -> bglycogen)
   Glycogen -> Branching glycogen  (cytosol)
   Genes: IBJIGOLK_02702

16. Glycogen phosphorylase
   Branching glycogen + phosphate -> D-glucopyranose 1-phosphate(2-)  (cytosol)
   Genes: IBJIGOLK_02685 or IBJIGOLK_02698

17. 1,4-alpha-glucan branching enzyme (glycogen -> bglycogen)
   Branching glycogen -> Glycogen  (cytosol)
   Genes: IBJIGOLK_02701

18. Biomass reaction
   0.000223 (6R)-10-formyltetrahydrofolate(2-) [cytosol] + 0.000223 2-demethylmenaquinol-8 [cytosol] + 2.5e-05 di-mu-sulfido-diiron(2+) [cytosol] + 0.000248 tetra-mu3-sulfido-tetrairon(2+) [cytosol] + 0.000223 5-Methyltetrahydrofolate [cytosol] + 0.000279 acetyl-CoA(4-) [cytosol] + 0.000223 cobamamide [cytosol] + 0.499149 L-alanine [cytosol] + 0.000223 (S)-S-adenosyl-L-methionine [cytosol] + 0.28742 L-argininium(1+) [cytosol] + 0.234232 L-asparagine [cytosol] + 0.234232 L-aspartate(1-) [cytosol] + 75.5522 ATP(4-) [cytosol] + 2e-06 biotinate [cytosol] + 0.004952 calcium(2+) [cytosol] + 0.000223 chorismate(2-) [cytosol] + 0.004952 chloride [cytosol] + 0.002944 Cardiolipin (tetrahexadecanoyl, n-C16:0) [periplasm] + 0.00229 Cardiolipin (tetrahexadec-9-enoyl, n-C16:1) [periplasm] + 0.00118 Cardiolipin (tetraoctadec-11-enoyl, n-C18:1) [periplasm] + 0.000168 coenzyme A(4-) [cytosol] + 2.4e-05 cobalt(2+) [cytosol] + 0.008151 Core oligosaccharide lipid A [extracellular space] + 0.129799 CTP(4-) [cytosol] + 0.000674 copper(2+) [cytosol] + 0.088988 L-cysteine zwitterion [cytosol] + 0.024805 dATP(4-) [cytosol] + 0.025612 dCTP(4-) [cytosol] + 0.025612 dGTP(4-) [cytosol] + 0.024805 dTTP(4-) [cytosol] + 0.000223 enterobactin [cytosol] + 0.000223 FAD [cytosol] + 0.006388 iron(2+) [cytosol] + 0.007428 iron(3+) [cytosol] + 0.255712 L-glutamine [cytosol] + 0.255712 L-glutamate(1-) [cytosol] + 0.595297 glycine [cytosol] + 0.154187 Glycogen [cytosol] + 0.000223 glutathionate(1-) [cytosol] + 0.209121 GTP(4-) [cytosol] + 70.0288 H2O [cytosol] + 0.000223 ferroheme o(2-) [cytosol] + 0.092056 L-histidine zwitterion [cytosol] + 0.282306 L-isoleucine zwitterion [cytosol] + 0.18569 potassium(1+) [cytosol] + 0.437778 L-leucine zwitterion [cytosol] + 3e-06 Lipoate (protein bound) [cytosol] + 0.333448 L-lysinium(1+) [cytosol] + 3.1e-05 malonyl-CoA(5-) [cytosol] + 0.149336 L-methionine [cytosol] + 0.008253 magnesium(2+) [cytosol] + 0.000223 (6R)-5,10-methylenetetrahydrofolate(2-) [cytosol] + 0.000658 manganese(2+) [cytosol] + 7e-06 molybdate [cytosol] + 7e-06 Molybdopterin cytosine dinucleotide [cytosol] + 7e-06 Molybdopterin guanine dinucleotide [cytosol] + 0.000223 menaquinol-8 [cytosol] + 0.001345 Two linked disacharide tripeptide murein units (uncrosslinked, middle of chain) [periplasm] + 0.000605 Two disacharide linked murein units, tripeptide crosslinked tetrapeptide (A2pm->D-ala) (middle of chain) [periplasm] + 0.005381 Two linked disacharide tetrapeptide murein units (uncrosslinked, middle of chain) [periplasm] + 0.005448 Two disacharide linked murein units, tetrapeptide corsslinked tetrapeptide (A2pm->D-ala) (middle of chain) [periplasm] + 0.000673 Three disacharide linked murein units (tetrapeptide crosslinked tetrapeptide (A2pm->D-ala) & tetrapeptide corsslinked tetrapeptide (A2pm->D-ala)) (middle of chain) [periplasm] + 0.001787 NAD(1-) [cytosol] + 4.5e-05 NADH(2-) [cytosol] + 0.000112 NADP(3-) [cytosol] + 0.000335 NADPH(4-) [cytosol] + 0.012379 ammonium [cytosol] + 0.000307 nickel(2+) [cytosol] + 0.044164 1,2-dihexadecanoyl-sn-glycero-3-phosphoethanolamine zwitterion [periplasm] + 0.03435 Phosphatidylethanolamine (dihexadec-9enoyl, n-C16:1) [periplasm] + 0.017704 Phosphatidylethanolamine (dioctadec-11-enoyl, n-C18:1) [periplasm] + 0.010599 Phosphatidylglycerol (dihexadecanoyl, n-C16:0) [periplasm] + 0.008244 Phosphatidylglycerol (dihexadec-9-enoyl, n-C16:1) [periplasm] + 0.004249 Phosphatidylglycerol (dioctadec-11-enoyl, n-C18:1) [periplasm] + 0.180021 L-phenylalanine zwitterion [cytosol] + 0.000223 ferroheme b(2-) [cytosol] + 0.214798 L-proline [cytosol] + 0.03327 1,4-butanediammonium [cytosol] + 0.000223 pyridoxal 5'-phosphate(2-) [cytosol] + 0.000223 ubiquinol-8 [cytosol] + 0.000223 riboflavin [cytosol] + 0.209684 L-serine [cytosol] + 0.000223 siroheme(8-) [cytosol] + 0.004126 sulfate [cytosol] + 0.006744 spermidine(3+) [cytosol] + 9.8e-05 succinyl-CoA(5-) [cytosol] + 0.000223 (6S)-5,6,7,8-tetrahydrofolate(2-) [cytosol] + 0.000223 thiamine(1+) diphosphate(3-) [cytosol] + 0.246506 L-threonine zwitterion [cytosol] + 0.055234 L-tryptophan zwitterion [cytosol] + 0.133993 L-tyrosine [cytosol] + 5.5e-05 ditrans,polycis-undecaprenyl diphosphate(3-) [cytosol] + 0.140101 UTP(4-) [cytosol] + 0.411184 L-valine zwitterion [cytosol] + 0.000324 zinc(2+) [cytosol] -> 75.3772 ADP(3-) [cytosol] + 75.3772 hydron [cytosol] + 75.3732 phosphate [cytosol] + 0.749831 diphosphate(3-) [cytosol]

19. Ribonucleoside-diphosphate reductase (ADP)
   ADP(3-) + Reduced thioredoxin -> dADP(3-) + H2O + Oxidized thioredoxin  (cytosol)
   Genes: (IBJIGOLK_01768 and IBJIGOLK_01404 and IBJIGOLK_01405) or (IBJIGOLK_03151 and IBJIGOLK_01404 and IBJIGOLK_01405)

20. Thioredoxin reductase (NADPH)
   hydron + NADPH(4-) + Oxidized thioredoxin -> NADP(3-) + Reduced thioredoxin  (cytosol)
   Genes: (IBJIGOLK_04796 and IBJIGOLK_03151) or (IBJIGOLK_01768 and IBJIGOLK_04796)

21. Ribonucleoside-diphosphate reductase (CDP)
   CDP(3-) + Reduced thioredoxin -> dCDP(3-) + H2O + Oxidized thioredoxin  (cytosol)
   Genes: (IBJIGOLK_03151 and IBJIGOLK_01404 and IBJIGOLK_01405) or (IBJIGOLK_01768 and IBJIGOLK_01404 and IBJIGOLK_01405)

22. Ribonucleoside-diphosphate reductase (UDP)
   Reduced thioredoxin + UDP(3-) -> dUDP(3-) + H2O + Oxidized thioredoxin  (cytosol)
   Genes: (IBJIGOLK_03151 and IBJIGOLK_01404 and IBJIGOLK_01405) or (IBJIGOLK_01404 and IBJIGOLK_01405 and IBJIGOLK_01768)

23. Phosphoadenylyl-sulfate reductase (thioredoxin)
   3'-phosphonato-5'-adenylyl sulfate(4-) + Reduced thioredoxin -> 2 hydron + adenosine 3',5'-bismonophosphate(4-) + sulfite + Oxidized thioredoxin  (cytosol)
   Genes: (IBJIGOLK_01768 and IBJIGOLK_01934) or (IBJIGOLK_03151 and IBJIGOLK_01934)

24. FMN adenylyltransferase
   ATP(4-) + FMN + hydron -> FAD + diphosphate(3-)  (cytosol)
   Genes: IBJIGOLK_03879

25. Glutamyl-tRNA reductase
   L-Glutamyl-tRNA(Glu) + hydron + NADPH(4-) -> (S)-4-amino-5-oxopentanoic acid + NADP(3-) + TRNA (Glu)  (cytosol)
   Genes: IBJIGOLK_00154

26. Glutamyl-tRNA synthetase
   ATP(4-) + L-glutamate(1-) + TRNA (Glu) -> adenosine 5'-monophosphate(2-) + L-Glutamyl-tRNA(Glu) + diphosphate(3-)  (cytosol)
   Genes: IBJIGOLK_01589

27. glutamate dehydrogenase (NADP)
   L-glutamate(1-) + H2O + NADP(3-) <-> 2-oxoglutarate(2-) + hydron + NADPH(4-) + ammonium  (cytosol)
   Genes: IBJIGOLK_00841 or (IBJIGOLK_02498 and IBJIGOLK_02497)

28. Beta-ketoacyl-ACP synthase
   Acetyl-ACP + hydron + Malonyl-[acyl-carrier protein] -> Acyl carrier protein + Acetoacetyl-ACP + CO2  (cytosol)
   Genes: IBJIGOLK_01489 or IBJIGOLK_05161

29. Acyl-[acyl-carrier-protein] synthetase (n-C14:0)
   Acyl carrier protein + ATP(4-) + tetradecanoate -> adenosine 5'-monophosphate(2-) + Myristoyl-ACP (n-C14:0ACP) + diphosphate(3-)  (cytosol)
   Genes: IBJIGOLK_05160 and IBJIGOLK_02011

30. Endotoxin Synthesis (myristoyl transferase)
   KDO(2)-lipid IV(A) with laurate + Myristoyl-ACP (n-C14:0ACP) -> Acyl carrier protein + (Kdo)2-lipid A(6-) (E. coli)  (cytosol)
   Genes: IBJIGOLK_00938

31. Malonyl-CoA-ACP transacylase
   Acyl carrier protein + malonyl-CoA(5-) <-> coenzyme A(4-) + Malonyl-[acyl-carrier protein]  (cytosol)
   Genes: IBJIGOLK_05160 and IBJIGOLK_05158

32. Malonyl-ACP decarboxylase
   hydron + Malonyl-[acyl-carrier protein] -> Acetyl-ACP + CO2  (cytosol)
   Genes: IBJIGOLK_01489

33. Acetyl-CoA ACP transacylase
   Acyl carrier protein + acetyl-CoA(4-) <-> Acetyl-ACP + coenzyme A(4-)  (cytosol)
   Genes: IBJIGOLK_05160 and IBJIGOLK_05157

34. Acyl-carrier protein synthase
   Apoprotein + coenzyme A(4-) -> Acyl carrier protein + hydron + adenosine 3',5'-bismonophosphate(4-)  (cytosol)
   Genes: IBJIGOLK_01749 or IBJIGOLK_02743

35. Acyl-[acyl-carrier-protein] synthetase  (n-C14:1)
   Acyl carrier protein + ATP(4-) + myristoleate -> adenosine 5'-monophosphate(2-) + diphosphate(3-) + Cis-tetradec-7-enoyl-[acyl-carrier protein] (n-C14:1)  (cytosol)
   Genes: IBJIGOLK_05160 and IBJIGOLK_02011

36. 3-oxoacyl-[acyl-carrier-protein] synthase (n-C16:1)
   hydron + Malonyl-[acyl-carrier protein] + Cis-tetradec-7-enoyl-[acyl-carrier protein] (n-C14:1) -> 3-oxo-cis-palm-9-eoyl-[acyl-carrier protein] + Acyl carrier protein + CO2  (cytosol)
   Genes: IBJIGOLK_01489

37. 3-oxoacyl-[acyl-carrier-protein] reductase (n-C16:1)
   3-oxo-cis-palm-9-eoyl-[acyl-carrier protein] + hydron + NADPH(4-) -> (R)-3-hydroxy-cis-palm-9-eoyl-[acyl-carrier protein] + NADP(3-)  (cytosol)
   Genes: IBJIGOLK_05159

38. 3-hydroxyacyl-[acyl-carrier-protein] dehydratase (n-C16:1)
   (R)-3-hydroxy-cis-palm-9-eoyl-[acyl-carrier protein] -> H2O + Trans-3-cis-9-palmitoleoyl-[acyl-carrier protein]  (cytosol)
   Genes: IBJIGOLK_04863 or IBJIGOLK_04029

39. Enoyl-[acyl-carrier-protein] reductase (NADH) (n-C16:1)
   hydron + NADH(2-) + Trans-3-cis-9-palmitoleoyl-[acyl-carrier protein] -> Cis-hexadec-9-enoyl-[acyl-carrier protein] (n-C16:1) + NAD(1-)  (cytosol)
   Genes: IBJIGOLK_00301

40. Endotoxin Synthesis (palmitoleoyl ACP)
   Cis-hexadec-9-enoyl-[acyl-carrier protein] (n-C16:1) + (KDO)2-lipid IVA(6-) -> Acyl carrier protein + KDO(2)-lipid IV(A) with palmitoleoyl  (cytosol)
   Genes: IBJIGOLK_01569

41. Acyl-[acyl-carrier-protein] synthetase  (n-C16:0)
   Acyl carrier protein + ATP(4-) + hexadecanoate -> adenosine 5'-monophosphate(2-) + Palmitoyl-ACP (n-C16:0ACP) + diphosphate(3-)  (cytosol)
   Genes: IBJIGOLK_05160 and IBJIGOLK_02011

42. Glycerol-3-phosphate acyltransferase (C16:0)
   sn-glycerol 3-phosphate(2-) + Palmitoyl-ACP (n-C16:0ACP) -> 1-palmitoyl-sn-glycerol 3-phosphate(2-) + Acyl carrier protein  (cytosol)
   Genes: IBJIGOLK_05160 and IBJIGOLK_03431

43. 1-hexadecanoyl-sn-glycerol 3-phosphate O-acyltransferase (n-C16:0)
   1-palmitoyl-sn-glycerol 3-phosphate(2-) + Palmitoyl-ACP (n-C16:0ACP) -> Acyl carrier protein + 1,2-dihexadecanoyl-sn-glycerol-3-phosphate(2-)  (cytosol)
   Genes: IBJIGOLK_02305

44. Acyl-[acyl-carrier-protein] synthetase  (n-C16:1)
   Acyl carrier protein + ATP(4-) + palmitoleate -> adenosine 5'-monophosphate(2-) + Cis-hexadec-9-enoyl-[acyl-carrier protein] (n-C16:1) + diphosphate(3-)  (cytosol)
   Genes: IBJIGOLK_02011 and IBJIGOLK_05160

45. 3-oxoacyl-[acyl-carrier-protein] synthase (n-C18:1)
   hydron + Cis-hexadec-9-enoyl-[acyl-carrier protein] (n-C16:1) + Malonyl-[acyl-carrier protein] -> 3-oxo-cis-vacc-11-enoyl-[acyl-carrier protein] + Acyl carrier protein + CO2  (cytosol)
   Genes: IBJIGOLK_05161

46. 3-oxoacyl-[acyl-carrier-protein] reductase (n-C18:1)
   3-oxo-cis-vacc-11-enoyl-[acyl-carrier protein] + hydron + NADPH(4-) -> (R)-3-hydroxy-cis-vacc-11-enoyl-[acyl-carrier protein] + NADP(3-)  (cytosol)
   Genes: IBJIGOLK_05159

47. 3-hydroxyacyl-[acyl-carrier-protein] dehydratase (n-C18:1)
   (R)-3-hydroxy-cis-vacc-11-enoyl-[acyl-carrier protein] -> H2O + Trans-3-cis-11-vacceoyl-[acyl-carrier protein]  (cytosol)
   Genes: IBJIGOLK_04863 or IBJIGOLK_04029

48. Enoyl-[acyl-carrier-protein] reductase (NADH) (n-C18:1)
   hydron + NADH(2-) + Trans-3-cis-11-vacceoyl-[acyl-carrier protein] -> NAD(1-) + Cis-octadec-11-enoyl-[acyl-carrier protein] (n-C18:1)  (cytosol)
   Genes: IBJIGOLK_00301

49. Glycerol-3-phosphate acyltransferase (C18:1)
   sn-glycerol 3-phosphate(2-) + Cis-octadec-11-enoyl-[acyl-carrier protein] (n-C18:1) -> 1-octadec-11-enoyl-sn-glycerol 3-phosphate + Acyl carrier protein  (cytosol)
   Genes: IBJIGOLK_05160 and IBJIGOLK_03431

50. 1-octadec-7-enoyl-sn-glycerol 3-phosphate O-acyltransferase (n-C18:1)
   1-octadec-11-enoyl-sn-glycerol 3-phosphate + Cis-octadec-11-enoyl-[acyl-carrier protein] (n-C18:1) -> Acyl carrier protein + 1,2-dioctadec-11-enoyl-sn-glycerol 3-phosphate  (cytosol)
   Genes: IBJIGOLK_02305

51. UDP-N-acetylglucosamine acyltransferase
   (R)-3-Hydroxytetradecanoyl-[acyl-carrier protein] + UDP-N-acetyl-alpha-D-glucosamine(2-) <-> Acyl carrier protein + UDP-3-O-[(3R)-3-hydroxytetradecanoyl]-N-acetylglucosamine(2-)  (cytosol)
   Genes: IBJIGOLK_05160 and IBJIGOLK_04030

52. Acyl-[acyl-carrier-protein] synthetase  (n-C18:1)
   Acyl carrier protein + ATP(4-) + oleate -> adenosine 5'-monophosphate(2-) + Cis-octadec-11-enoyl-[acyl-carrier protein] (n-C18:1) + diphosphate(3-)  (cytosol)
   Genes: IBJIGOLK_05160 and IBJIGOLK_02011

53. Acyl-(acyl carrier protein):phosphate acyltransferase (C18:1)
   hydron + Cis-octadec-11-enoyl-[acyl-carrier protein] (n-C18:1) + phosphate -> Acyl carrier protein + Octadecanoyl-phosphate (n-C18:1)  (cytosol)
   Genes: IBJIGOLK_05160 and IBJIGOLK_05156

54. Acyl-[acyl-carrier-protein] synthetase  (n-C10:0)
   Acyl carrier protein + ATP(4-) + decanoate -> adenosine 5'-monophosphate(2-) + Decanoyl-ACP (n-C10:0ACP) + diphosphate(3-)  (cytosol)
   Genes: IBJIGOLK_05160 and IBJIGOLK_02011

55. 3-oxoacyl-[acyl-carrier-protein] synthase (n-C12:0)
   Decanoyl-ACP (n-C10:0ACP) + hydron + Malonyl-[acyl-carrier protein] -> 3-Oxododecanoyl-[acyl-carrier protein] + Acyl carrier protein + CO2  (cytosol)
   Genes: IBJIGOLK_05161 or IBJIGOLK_01489

56. 3-oxoacyl-[acyl-carrier-protein] reductase (n-C12:0)
   3-Oxododecanoyl-[acyl-carrier protein] + hydron + NADPH(4-) <-> (R)-3-Hydroxydodecanoyl-[acyl-carrier protein] + NADP(3-)  (cytosol)
   Genes: IBJIGOLK_05159

57. 3-hydroxyacyl-[acyl-carrier-protein] dehydratase (n-C12:0)
   (R)-3-Hydroxydodecanoyl-[acyl-carrier protein] -> H2O + Trans-Dodec-2-enoyl-[acyl-carrier protein]  (cytosol)
   Genes: IBJIGOLK_04029 or IBJIGOLK_04863

58. Enoyl-[acyl-carrier-protein] reductase (NADPH) (n-C12:0)
   hydron + NADPH(4-) + Trans-Dodec-2-enoyl-[acyl-carrier protein] -> Dodecanoyl-ACP (n-C12:0ACP) + NADP(3-)  (cytosol)
   Genes: IBJIGOLK_00301

59. Endotoxin Synthesis (lauroyl transferase)
   Dodecanoyl-ACP (n-C12:0ACP) + (KDO)2-lipid IVA(6-) -> Acyl carrier protein + KDO(2)-lipid IV(A) with laurate  (cytosol)
   Genes: IBJIGOLK_05121

60. Acyl-[acyl-carrier-protein] synthetase  (n-C8:0)
   Acyl carrier protein + ATP(4-) + octanoate -> adenosine 5'-monophosphate(2-) + Octanoyl-ACP (n-C8:0ACP) + diphosphate(3-)  (cytosol)
   Genes: IBJIGOLK_05160 and IBJIGOLK_02011

61. 3-oxoacyl-[acyl-carrier-protein] synthase (n-C10:0)
   hydron + Malonyl-[acyl-carrier protein] + Octanoyl-ACP (n-C8:0ACP) -> 3-Oxodecanoyl-[acyl-carrier protein] + Acyl carrier protein + CO2  (cytosol)
   Genes: IBJIGOLK_01489 or IBJIGOLK_05161

62. 3-oxoacyl-[acyl-carrier-protein] reductase (n-C10:0)
   3-Oxodecanoyl-[acyl-carrier protein] + hydron + NADPH(4-) <-> (R)-3-Hydroxydecanoyl-[acyl-carrier protein] + NADP(3-)  (cytosol)
   Genes: IBJIGOLK_05159

63. 3-hydroxyacyl-[acyl-carrier-protein] dehydratase (n-C10:0)
   (R)-3-Hydroxydecanoyl-[acyl-carrier protein] -> H2O + Trans-Dec-2-enoyl-[acyl-carrier protein]  (cytosol)
   Genes: IBJIGOLK_04863 or IBJIGOLK_04029

64. Trans-2-decenoyl-ACP isomerase
   Trans-Dec-2-enoyl-[acyl-carrier protein] <-> Cis-dec-3-enoyl-[acyl-carrier protein] (n-C10:1)  (cytosol)
   Genes: IBJIGOLK_04863

65. 3-oxoacyl-[acyl-carrier-protein] synthase (n-C12:1)
   Cis-dec-3-enoyl-[acyl-carrier protein] (n-C10:1) + hydron + Malonyl-[acyl-carrier protein] -> 3-oxo-cis-dodec-5-enoyl-[acyl-carrier protein] + Acyl carrier protein + CO2  (cytosol)
   Genes: IBJIGOLK_01489

66. 3-oxoacyl-[acyl-carrier-protein] reductase (n-C12:1)
   3-oxo-cis-dodec-5-enoyl-[acyl-carrier protein] + hydron + NADPH(4-) -> (R)-3-hydroxy-cis-dodec-5-enoyl-[acyl-carrier protein] + NADP(3-)  (cytosol)
   Genes: IBJIGOLK_05159

67. 3-hydroxyacyl-[acyl-carrier-protein] dehydratase (n-C12:1)
   (R)-3-hydroxy-cis-dodec-5-enoyl-[acyl-carrier protein] -> H2O + Trans-3-cis-5-dodecenoyl-[acyl-carrier protein]  (cytosol)
   Genes: IBJIGOLK_04863 or IBJIGOLK_04029

68. Enoyl-[acyl-carrier-protein] reductase (NADPH) (n-C12:1)
   hydron + NADPH(4-) + Trans-3-cis-5-dodecenoyl-[acyl-carrier protein] -> Cis-dodec-5-enoyl-[acyl-carrier protein] (n-C12:1) + NADP(3-)  (cytosol)
   Genes: IBJIGOLK_00301

69. 3-oxoacyl-[acyl-carrier-protein] synthase (n-C14:1)
   Cis-dodec-5-enoyl-[acyl-carrier protein] (n-C12:1) + hydron + Malonyl-[acyl-carrier protein] -> 3-oxo-cis-myristol-7-eoyl-[acyl-carrier protein] + Acyl carrier protein + CO2  (cytosol)
   Genes: IBJIGOLK_01489

70. 3-oxoacyl-[acyl-carrier-protein] reductase (n-C14:1)
   3-oxo-cis-myristol-7-eoyl-[acyl-carrier protein] + hydron + NADPH(4-) -> (R)-3-hydroxy-cis-myristol-7-eoyl-[acyl-carrier protein] + NADP(3-)  (cytosol)
   Genes: IBJIGOLK_05159

71. 3-hydroxyacyl-[acyl-carrier-protein] dehydratase (n-C14:1)
   (R)-3-hydroxy-cis-myristol-7-eoyl-[acyl-carrier protein] -> H2O + Trans-3-cis-7-myristoleoyl-[acyl-carrier protein]  (cytosol)
   Genes: IBJIGOLK_04863 or IBJIGOLK_04029

72. Enoyl-[acyl-carrier-protein] reductase (NADPH) (n-C14:1)
   hydron + NADPH(4-) + Trans-3-cis-7-myristoleoyl-[acyl-carrier protein] -> NADP(3-) + Cis-tetradec-7-enoyl-[acyl-carrier protein] (n-C14:1)  (cytosol)
   Genes: IBJIGOLK_00301

73. Glycerol-3-phosphate acyltransferase (C14:1)
   sn-glycerol 3-phosphate(2-) + Cis-tetradec-7-enoyl-[acyl-carrier protein] (n-C14:1) -> 1-tetradec-7-enoyl-sn-glycerol 3-phosphate + Acyl carrier protein  (cytosol)
   Genes: IBJIGOLK_05160 and IBJIGOLK_03431

74. 1-tetradec-7-enoyl-sn-glycerol 3-phosphate O-acyltransferase (n-C14:1)
   1-tetradec-7-enoyl-sn-glycerol 3-phosphate + Cis-tetradec-7-enoyl-[acyl-carrier protein] (n-C14:1) -> Acyl carrier protein + 1,2-ditetradec-7-enoyl-sn-glycerol 3-phosphate  (cytosol)
   Genes: IBJIGOLK_02305

75. Acyl-[acyl-carrier-protein] synthetase  (n-C18:0)
   Acyl carrier protein + ATP(4-) + octadecanoate -> adenosine 5'-monophosphate(2-) + Octadecanoyl-ACP (n-C18:0ACP) + diphosphate(3-)  (cytosol)
   Genes: IBJIGOLK_05160 and IBJIGOLK_02011

76. Glycerol-3-phosphate acyltransferase (C18:0)
   sn-glycerol 3-phosphate(2-) + Octadecanoyl-ACP (n-C18:0ACP) -> 1-stearoyl-sn-glycero-3-phosphate(2-) + Acyl carrier protein  (cytosol)
   Genes: IBJIGOLK_05160 and IBJIGOLK_03431

77. 1-octadecanoyl-sn-glycerol 3-phosphate O-acyltransferase (n-C18:0)
   1-stearoyl-sn-glycero-3-phosphate(2-) + Octadecanoyl-ACP (n-C18:0ACP) -> Acyl carrier protein + 1,2-dioctadecanoyl-sn-glycerol 3-phosphate  (cytosol)
   Genes: IBJIGOLK_02305

78. Acyl-[acyl-carrier-protein] synthetase  (n-C12:0)
   Acyl carrier protein + ATP(4-) + dodecanoate -> adenosine 5'-monophosphate(2-) + Dodecanoyl-ACP (n-C12:0ACP) + diphosphate(3-)  (cytosol)
   Genes: IBJIGOLK_05160 and IBJIGOLK_02011

79. 1-tetradecanoyl-sn-glycerol 3-phosphate O-acyltransferase (n-C12:0)
   1-lauroyl-sn-glycerol 3-phosphate(2-) + Dodecanoyl-ACP (n-C12:0ACP) -> Acyl carrier protein + 1,2-didodecanoyl-sn-glycerol 3-phosphate  (cytosol)
   Genes: IBJIGOLK_02305

80. Phosphatidate phosphatase (n-C12:0)
   H2O + 1,2-didodecanoyl-sn-glycerol 3-phosphate -> 1,2-dilauroyl-sn-glycerol + phosphate  (cytosol)
   Genes: IBJIGOLK_00290

81. Diacylglycerol kinase (n-C12:0)
   1,2-dilauroyl-sn-glycerol + ATP(4-) -> ADP(3-) + hydron + 1,2-didodecanoyl-sn-glycerol 3-phosphate  (cytosol)
   Genes: IBJIGOLK_03432

82. CDP-diacylglycerol synthetase (n-C12:0)
   CTP(4-) + hydron + 1,2-didodecanoyl-sn-glycerol 3-phosphate -> CDP-1,2-didodecanoylglycerol + diphosphate(3-)  (cytosol)
   Genes: IBJIGOLK_04024

83. Phosphatidylglycerol synthase (n-C12:0)
   CDP-1,2-didodecanoylglycerol + sn-glycerol 3-phosphate(2-) -> cytidine 5'-monophosphate(2-) + hydron + Phosphatidylglycerophosphate (didodecanoyl, n-C12:0)  (cytosol)
   Genes: IBJIGOLK_01057

84. Phosphatidylglycerol phosphate phosphatase (n-C14:0)
   H2O + Phosphatidylglycerophosphate (didodecanoyl, n-C12:0) -> Phosphatidylglycerol (didodecanoyl, n-C12:0) + phosphate  (cytosol)
   Genes: IBJIGOLK_04284 or IBJIGOLK_00290

85. Lysophospholipase L2 (acyltransferase, 2-acyl-glycerophosphoglycerol, n-C12:0)
   2-Acyl-sn-glycero-3-phosphoglycerol (n-C12:0) + Phosphatidylglycerol (didodecanoyl, n-C12:0) -> Acyl phosphatidylglycerol (n-C12:0) + sn-glycero-3-phosphoglycerol(1-)  (cytosol)
   Genes: IBJIGOLK_03199

86. Lysophospholipase L2 (acyltransferase, 2-acyl-glycerophosphoethanolamine, n-C12:0)
   2-Acyl-sn-glycero-3-phosphoethanolamine (n-C12:0) + Phosphatidylglycerol (didodecanoyl, n-C12:0) -> Acyl phosphatidylglycerol (n-C12:0) + glycerophosphatidylethanolamine  (cytosol)
   Genes: IBJIGOLK_03199

87. FAD reductase
   FAD + hydron + NADH(2-) -> FADH2(2-) + NAD(1-)  (cytosol)
   Genes: IBJIGOLK_03216

88. Fe(III) reduction
   FADH2(2-) + 2 iron(3+) -> FAD + 2 iron(2+) + 2 hydron  (cytosol)
   Genes: IBJIGOLK_03216

89. Sirohydrochlorin ferrochelatase
   iron(2+) + Sirohydrochlorin -> 3 hydron + siroheme(8-)  (cytosol)
   Genes: IBJIGOLK_02635

90. FMN reductase
   FMN + hydron + NADPH(4-) -> FMNH2(2-) + NADP(3-)  (cytosol)
   Genes: IBJIGOLK_03216 or IBJIGOLK_04846 or (IBJIGOLK_01936 and IBJIGOLK_01935)

91. FMNH2-dependent monooxygenase
   FMNH2(2-) + isethionate + dioxygen -> FMN + (Z)-1,2-ethenediol + H2O + hydron + sulfite  (cytosol)
   Genes: IBJIGOLK_04844

92. Acid phosphatase (FMN)
   FMN + H2O -> phosphate + riboflavin  (cytosol)
   Genes: IBJIGOLK_03186 or IBJIGOLK_04315 or IBJIGOLK_04752

93. Riboflavin kinase
   ATP(4-) + riboflavin -> ADP(3-) + FMN + hydron  (cytosol)
   Genes: IBJIGOLK_03879

94. FMN reductase
   FMN + hydron + NADH(2-) -> FMNH2(2-) + NAD(1-)  (cytosol)
   Genes: IBJIGOLK_04846 or IBJIGOLK_03216

95. FMNH2-dependent monooxygenase (ethanesulfonate)
   ethanesulfonate + FMNH2(2-) + dioxygen -> acetaldehyde + FMN + H2O + hydron + sulfite  (cytosol)
   Genes: IBJIGOLK_04844

96. 5,10-methylenetetrahydrofolate reductase (NADH)
   2 hydron + (6R)-5,10-methylenetetrahydrofolate(2-) + NADH(2-) -> 5-Methyltetrahydrofolate + NAD(1-)  (cytosol)
   Genes: IBJIGOLK_03323

97. Methionine synthase
   5-Methyltetrahydrofolate + L-homocysteine zwitterion -> hydron + L-methionine + (6S)-5,6,7,8-tetrahydrofolate(2-)  (cytosol)
   Genes: IBJIGOLK_03402 or IBJIGOLK_03203

98. Beta-ketoacyl-ACP synthase (2)
   acetyl-CoA(4-) + hydron + Malonyl-[acyl-carrier protein] -> Acetoacetyl-ACP + CO2 + coenzyme A(4-)  (cytosol)
   Genes: IBJIGOLK_05157

99. 3-oxoacyl-[acyl-carrier-protein] reductase (n-C4:0)
   Acetoacetyl-ACP + hydron + NADPH(4-) <-> (3R)-3-Hydroxyacyl-[acyl-carrier protein] + NADP(3-)  (cytosol)
   Genes: IBJIGOLK_05159

100. 3-hydroxyacyl-[acyl-carrier-protein] dehydratase (n-C4:0)
   (3R)-3-Hydroxyacyl-[acyl-carrier protein] -> But-2-enoyl-[acyl-carrier protein] + H2O  (cytosol)
   Genes: IBJIGOLK_04863 or IBJIGOLK_04029

101. Enoyl-[acyl-carrier-protein] reductase (NADPH) (n-C4:0)
   But-2-enoyl-[acyl-carrier protein] + hydron + NADPH(4-) -> Butyryl-ACP (n-C4:0ACP) + NADP(3-)  (cytosol)
   Genes: IBJIGOLK_00301

102. 3-oxoacyl-[acyl-carrier-protein] synthase (n-C6:0)
   Butyryl-ACP (n-C4:0ACP) + hydron + Malonyl-[acyl-carrier protein] -> 3-Oxohexanoyl-[acyl-carrier protein] + Acyl carrier protein + CO2  (cytosol)
   Genes: IBJIGOLK_05161 or IBJIGOLK_01489

103. 3-oxoacyl-[acyl-carrier-protein] reductase (n-C6:0)
   3-Oxohexanoyl-[acyl-carrier protein] + hydron + NADPH(4-) <-> (R)-3-Hydroxyhexanoyl-[acyl-carrier protein] + NADP(3-)  (cytosol)
   Genes: IBJIGOLK_05159

104. 3-hydroxyacyl-[acyl-carrier-protein] dehydratase (n-C6:0)
   (R)-3-Hydroxyhexanoyl-[acyl-carrier protein] -> H2O + Trans-Hex-2-enoyl-[acyl-carrier protein]  (cytosol)
   Genes: IBJIGOLK_04863 or IBJIGOLK_04029

105. Enoyl-[acyl-carrier-protein] reductase (NADPH) (n-C6:0)
   hydron + NADPH(4-) + Trans-Hex-2-enoyl-[acyl-carrier protein] -> Hexanoyl-ACP (n-C6:0ACP) + NADP(3-)  (cytosol)
   Genes: IBJIGOLK_00301

106. 3-oxoacyl-[acyl-carrier-protein] synthase (n-C8:0)
   hydron + Hexanoyl-ACP (n-C6:0ACP) + Malonyl-[acyl-carrier protein] -> 3-Oxooctanoyl-[acyl-carrier protein] + Acyl carrier protein + CO2  (cytosol)
   Genes: IBJIGOLK_01489 or IBJIGOLK_05161

107. 3-oxoacyl-[acyl-carrier-protein] reductase (n-C8:0)
   3-Oxooctanoyl-[acyl-carrier protein] + hydron + NADPH(4-) <-> (R)-3-Hydroxyoctanoyl-[acyl-carrier protein] + NADP(3-)  (cytosol)
   Genes: IBJIGOLK_05159

108. 3-hydroxyacyl-[acyl-carrier-protein] dehydratase (n-C8:0)
   (R)-3-Hydroxyoctanoyl-[acyl-carrier protein] -> H2O + Trans-Oct-2-enoyl-[acyl-carrier protein]  (cytosol)
   Genes: IBJIGOLK_04863 or IBJIGOLK_04029

109. Enoyl-[acyl-carrier-protein] reductase (NADPH) (n-C8:0)
   hydron + NADPH(4-) + Trans-Oct-2-enoyl-[acyl-carrier protein] -> NADP(3-) + Octanoyl-ACP (n-C8:0ACP)  (cytosol)
   Genes: IBJIGOLK_00301

110. Fatty-acyl-ACP hydrolase
   H2O + Octanoyl-ACP (n-C8:0ACP) -> Acyl carrier protein + hydron + octanoate  (cytosol)
   Genes: IBJIGOLK_04269

111. CDP-diacylglycerol synthetase (n-C16:1)
   CTP(4-) + hydron + 1,2-dihexadec-9-enoyl-sn-glycerol 3-phosphate -> CDP-1,2-dihexadec-9-enoylglycerol + diphosphate(3-)  (cytosol)
   Genes: IBJIGOLK_04024

112. CDP-Diacylglycerol pyrophostatase (n-C16:1)
   CDP-1,2-dihexadec-9-enoylglycerol + H2O -> cytidine 5'-monophosphate(2-) + 2 hydron + 1,2-dihexadec-9-enoyl-sn-glycerol 3-phosphate  (cytosol)
   Genes: IBJIGOLK_03295

113. Phosphatidate phosphatase (n-C16:1)
   H2O + 1,2-dihexadec-9-enoyl-sn-glycerol 3-phosphate -> 1,2-di-palmitoleoyl-2-sn-glycerol + phosphate  (cytosol)
   Genes: IBJIGOLK_00290

114. Diacylglycerol kinase (n-C16:1)
   1,2-di-palmitoleoyl-2-sn-glycerol + ATP(4-) -> ADP(3-) + hydron + 1,2-dihexadec-9-enoyl-sn-glycerol 3-phosphate  (cytosol)
   Genes: IBJIGOLK_03432

115. Ribonucleoside-diphosphate reductase (ADP) (glutaredoxin)
   ADP(3-) + Glutaredoxin (reduced) -> dADP(3-) + Glutaredoxin (oxidized) + H2O  (cytosol)
   Genes: (IBJIGOLK_01837 and IBJIGOLK_01838 and IBJIGOLK_05131) or (IBJIGOLK_01837 and IBJIGOLK_01838 and IBJIGOLK_02922) or (IBJIGOLK_04757 and IBJIGOLK_01837 and IBJIGOLK_01838) or (IBJIGOLK_01837 and IBJIGOLK_01838 and IBJIGOLK_00682)

116. Glutaredoxin reductase
   Glutaredoxin (oxidized) + 2 glutathionate(1-) -> Glutaredoxin (reduced) + glutathione disulfide(2-)  (cytosol)
   Genes: IBJIGOLK_05131 or IBJIGOLK_02922 or IBJIGOLK_00682 or IBJIGOLK_04757

117. Ribonucleoside-diphosphate reductase (CDP) (glutaredoxin)
   CDP(3-) + Glutaredoxin (reduced) -> dCDP(3-) + Glutaredoxin (oxidized) + H2O  (cytosol)
   Genes: (IBJIGOLK_04757 and IBJIGOLK_01837 and IBJIGOLK_01838) or (IBJIGOLK_01837 and IBJIGOLK_01838 and IBJIGOLK_02922) or (IBJIGOLK_01837 and IBJIGOLK_01838 and IBJIGOLK_05131) or (IBJIGOLK_01837 and IBJIGOLK_01838 and IBJIGOLK_00682)

118. Ribonucleoside-diphosphate reductase (UDP) (glutaredoxin)
   Glutaredoxin (reduced) + UDP(3-) -> dUDP(3-) + Glutaredoxin (oxidized) + H2O  (cytosol)
   Genes: (IBJIGOLK_04757 and IBJIGOLK_01837 and IBJIGOLK_01838) or (IBJIGOLK_01837 and IBJIGOLK_01838 and IBJIGOLK_02922) or (IBJIGOLK_01837 and IBJIGOLK_01838 and IBJIGOLK_00682) or (IBJIGOLK_01837 and IBJIGOLK_01838 and IBJIGOLK_05131)

119. Phosphoadenylyl-sulfate reductase (glutaredoxin)
   Glutaredoxin (reduced) + 3'-phosphonato-5'-adenylyl sulfate(4-) -> Glutaredoxin (oxidized) + 2 hydron + adenosine 3',5'-bismonophosphate(4-) + sulfite  (cytosol)
   Genes: (IBJIGOLK_02922 and IBJIGOLK_01934) or (IBJIGOLK_04757 and IBJIGOLK_01934) or (IBJIGOLK_05131 and IBJIGOLK_01934) or (IBJIGOLK_00682 and IBJIGOLK_01934)

120. CDP-diacylglycerol synthetase (n-C18:1)
   CTP(4-) + hydron + 1,2-dioctadec-11-enoyl-sn-glycerol 3-phosphate -> CDP-1,2-dioctadec-11-enoylglycerol + diphosphate(3-)  (cytosol)
   Genes: IBJIGOLK_04024

121. CDP-Diacylglycerol pyrophostatase (n-C18:1)
   CDP-1,2-dioctadec-11-enoylglycerol + H2O -> cytidine 5'-monophosphate(2-) + 2 hydron + 1,2-dioctadec-11-enoyl-sn-glycerol 3-phosphate  (cytosol)
   Genes: IBJIGOLK_03295

122. Phosphatidate phosphatase (n-C18:1)
   H2O + 1,2-dioctadec-11-enoyl-sn-glycerol 3-phosphate -> 1,2-di-[(11Z)-octadecenoyl]glycerol + phosphate  (cytosol)
   Genes: IBJIGOLK_00290

123. Diacylglycerol kinase (n-C18:1)
   1,2-di-[(11Z)-octadecenoyl]glycerol + ATP(4-) -> ADP(3-) + hydron + 1,2-dioctadec-11-enoyl-sn-glycerol 3-phosphate  (cytosol)
   Genes: IBJIGOLK_03432

124. Enoyl-[acyl-carrier-protein] reductase (NADH) (n-C14:1)
   hydron + NADH(2-) + Trans-3-cis-7-myristoleoyl-[acyl-carrier protein] -> NAD(1-) + Cis-tetradec-7-enoyl-[acyl-carrier protein] (n-C14:1)  (cytosol)
   Genes: IBJIGOLK_00301

125. Fatty-acyl-ACP hydrolase
   H2O + Cis-tetradec-7-enoyl-[acyl-carrier protein] (n-C14:1) -> Acyl carrier protein + hydron + myristoleate  (cytosol)
   Genes: IBJIGOLK_04269

126. Enoyl-[acyl-carrier-protein] reductase (NADPH) (n-C18:1)
   hydron + NADPH(4-) + Trans-3-cis-11-vacceoyl-[acyl-carrier protein] -> NADP(3-) + Cis-octadec-11-enoyl-[acyl-carrier protein] (n-C18:1)  (cytosol)
   Genes: IBJIGOLK_00301

127. 3-oxoacyl-[acyl-carrier-protein] reductase (n-C14:0)
   3-Oxotetradecanoyl-[acyl-carrier protein] + hydron + NADPH(4-) <-> (R)-3-Hydroxytetradecanoyl-[acyl-carrier protein] + NADP(3-)  (cytosol)
   Genes: IBJIGOLK_05159

128. UDP-3-O-(3-hydroxymyristoyl)glucosamine acyltransferase
   (R)-3-Hydroxytetradecanoyl-[acyl-carrier protein] + UDP-3-O-[(3R)-3-hydroxytetradecanoyl]-alpha-D-glucosamine(1-) -> Acyl carrier protein + hydron + UDP-2,3-bis(3-hydroxytetradecanoyl)glucosamine  (cytosol)
   Genes: IBJIGOLK_04028

129. UDP-sugar hydrolase
   H2O + UDP-2,3-bis(3-hydroxytetradecanoyl)glucosamine -> 2 hydron + lipid X(2-) + uridine 5'-monophosphate(2-)  (cytosol)
   Genes: IBJIGOLK_04390

130. CDP-diacylglycerol synthetase (n-C14:0)
   CTP(4-) + hydron + 1,2-dimyrsitoylphosphatidate(2-) -> CDP-1,2-ditetradecanoylglycerol + diphosphate(3-)  (cytosol)
   Genes: IBJIGOLK_04024

131. Phosphatidylserine syntase (n-C14:0)
   CDP-1,2-ditetradecanoylglycerol + L-serine -> cytidine 5'-monophosphate(2-) + hydron + Phosphatidylserine (ditetradecanoyl, n-C14:0)  (cytosol)
   Genes: IBJIGOLK_01771

132. Phosphatidylserine decarboxylase (n-C14:0)
   hydron + Phosphatidylserine (ditetradecanoyl, n-C14:0) -> CO2 + Phosphatidylethanolamine (ditetradecanoyl, n-C14:0)  (cytosol)
   Genes: IBJIGOLK_03601

133. CDP-diacylglycerol synthetase (n-C18:0)
   CTP(4-) + hydron + 1,2-dioctadecanoyl-sn-glycerol 3-phosphate -> CDP-1,2-dioctadecanoylglycerol + diphosphate(3-)  (cytosol)
   Genes: IBJIGOLK_04024

134. Phosphatidylglycerol synthase (n-C18:0)
   CDP-1,2-dioctadecanoylglycerol + sn-glycerol 3-phosphate(2-) -> cytidine 5'-monophosphate(2-) + hydron + Phosphatidylglycerophosphate (dioctadecanoyl, n-C18:0)  (cytosol)
   Genes: IBJIGOLK_01057

135. Phosphatidylglycerol phosphate phosphatase (n-C18:0)
   H2O + Phosphatidylglycerophosphate (dioctadecanoyl, n-C18:0) -> Phosphatidylglycerol (dioctadecanoyl, n-C18:0) + phosphate  (cytosol)
   Genes: IBJIGOLK_04284 or IBJIGOLK_00290

136. Lysophospholipase L2 (acyltransferase, 2-acyl-glycerophosphoglycerol, n-C18:0)
   2-Acyl-sn-glycero-3-phosphoglycerol (n-C18:0) + Phosphatidylglycerol (dioctadecanoyl, n-C18:0) -> Acyl phosphatidylglycerol (n-C18:0) + sn-glycero-3-phosphoglycerol(1-)  (cytosol)
   Genes: IBJIGOLK_03199

137. Lysophospholipase L2 (acyltransferase, 2-acyl-glycerophosphoethanolamine, n-C18:0)
   2-octadecanoyl-sn-glycero-3-phosphoethanolamine + Phosphatidylglycerol (dioctadecanoyl, n-C18:0) -> Acyl phosphatidylglycerol (n-C18:0) + glycerophosphatidylethanolamine  (cytosol)
   Genes: IBJIGOLK_03199

138. CDP-diacylglycerol synthetase (n-C14:1)
   CTP(4-) + hydron + 1,2-ditetradec-7-enoyl-sn-glycerol 3-phosphate -> CDP-1,2-ditetradec-7-enoylglycerol + diphosphate(3-)  (cytosol)
   Genes: IBJIGOLK_04024